Pentose phosphate pathway in Ramlibacter tataouinensis (strain ATCC BAA-407 / DSM 14655 / LMG 21543 / TTB310)
Subsystem of Path2Models BMID000000141592, a genome-scale metabolic model of Ramlibacter tataouinensis (strain ATCC BAA-407 / DSM 14655 / LMG 21543 / TTB310). It holds 24 reactions and 43 genes.
The model assigns no subsystems; reactions are grouped by the KEGG pathway of their KEGG reaction, so a group may be only a fragment of its pathway. Arrows are two-way because the pipeline did not curate directions.

1. D-fructose-1,6-bisphosphate D-glyceraldehyde-3-phosphate-lyase (glycerone-phosphate-forming) (MNXR2184_i), EC 4.1.2.13
   D-fructofuranose 1,6-bisphosphate(4-) <-> D-glyceraldehyde 3-phosphate + glycerone phosphate  (intracellular)
   Genes: Rta_36820 or MetaCyc_GHCU_70_MONOMER or MetaCyc_GHCU_176_MONOMER or MetaCyc_GHCU_3784_MONOMER

2. 2-dehydro-3-deoxy-D-gluconate-6-phosphate D-glyceraldehyde-3-phosphate-lyase (MNXR1488_i), EC 4.1.2.-, 4.1.2.14
   pyruvate + D-glyceraldehyde 3-phosphate <-> 2-dehydro-3-deoxy-6-phosphonato-D-gluconate(3-)  (intracellular)
   Genes: Rta_11350 or MetaCyc_GHCU_1172_MONOMER

3. ATP:2-dehydro-3-deoxy-D-gluconate 6-phosphotransferase (MNXR1485_i), EC 2.7.1.45
   H(+) + 2-dehydro-3-deoxy-6-phosphonato-D-gluconate(3-) + ADP <-> ATP + 2-dehydro-3-deoxy-D-gluconate  (intracellular)
   Genes: Rta_05230 or Rta_11250 or MetaCyc_GHCU_541_MONOMER

4. 6-Phospho-D-gluconate hydro-lyase(2-dehydro-3-deoxy-6-phospho-D-gluconate-forming) (MNXR1874_i), EC 4.2.1.12
   H2O + 2-dehydro-3-deoxy-6-phosphonato-D-gluconate(3-) <-> 6-phosphonatooxy-D-gluconate  (intracellular)
   Genes: Rta_11340 or MetaCyc_GHCU_1171_MONOMER

5. ATP:D-Gluconate 6-phosphotransferase (MNXR2794_i), EC 2.7.1.12
   H(+) + 6-phosphonatooxy-D-gluconate + ADP <-> ATP + D-gluconate  (intracellular)
   Genes: Rta_07490 or MetaCyc_GHCU_777_MONOMER

6. D-Glucono-1,5-lactone lactonohydrolase (MNXR5689_i), EC 3.1.1.17
   H2O + D-glucono-1,5-lactone <-> H(+) + D-gluconate  (intracellular)
   Genes: Rta_17730 or MetaCyc_GHCU_1824_MONOMER

7. D-Gluconate:(acceptor) 2-oxidoreductase (MNXR59281_i), EC 1.1.99.3
   H(+) + D-gluconate + FAD <-> H(+) + FADH2 + 2-dehydro-D-gluconate  (intracellular)
   Genes: Rta_06280 or Rta_06290 or Rta_11590 or Rta_11600 or Rta_24600

8. D-gluconate:NADP+ 2-oxidoreductase (MNXR6884_i), EC 1.1.1.215
   H(+) + 2-dehydro-D-gluconate + NADPH <-> D-gluconate + NADP(+)  (intracellular)
   Genes: Rta_24600 or Rta_06280 or Rta_06290 or Rta_11590 or Rta_11600 or MetaCyc_GHCU_542_MONOMER or MetaCyc_GHCU_2528_MONOMER

9. D-glucose-6-phosphate:NADP+ 1-oxidoreductase (MNXR2456_i), EC 1.1.1.49
   H(+) + 6-O-phosphono-D-glucono-1,5-lactone + NADPH <-> NADP(+) + beta-D-glucose 6-phosphate(2-)  (intracellular)
   Genes: Rta_35180 or MetaCyc_GHCU_3611_MONOMER

10. alpha-D-Glucose 6-phosphate ketol-isomerase (MNXR6501_i), EC 5.1.3.15, 5.3.1.9
   alpha-D-glucose 6-phosphate(2-) <-> beta-D-glucose 6-phosphate(2-)  (intracellular)
   Genes: Rta_35160 or Rta_08280

11. D-glyceraldehyde 3-phosphate:NADP+ oxidoreductase (MNXR6972_i), EC 1.2.1.9
   H2O + NADP(+) + D-glyceraldehyde 3-phosphate <-> 2 H(+) + 3-phospho-D-glycerate + NADPH  (intracellular)
   Genes: MetaCyc_GHCU_3877_MONOMER

12. 6-Phospho-D-glucono-1,5-lactone lactonohydrolase (MNXR4190_i), EC 3.1.1.31
   H2O + 6-O-phosphono-D-glucono-1,5-lactone <-> H(+) + 6-phosphonatooxy-D-gluconate  (intracellular)
   Genes: MetaCyc_GHCU_3611_MONOMER

13. Sedoheptulose-7-phosphate:D-glyceraldehyde-3-phosphate glycolaldehyde transferase (MNXR56324_i), EC 2.2.1.1
   sedoheptulose 7-phosphate(2-) + D-glyceraldehyde 3-phosphate <-> D-xylulose 5-phosphate(2-) + D-ribose 5-phosphate  (intracellular)
   Genes: Rta_31430 or Rta_31440 or Rta_37770 or MetaCyc_GHCU_3878_MONOMER

14. ATP:D-ribose-5-phosphate diphosphotransferase (MNXR55861_i), EC 2.7.6.1
   H(+) + AMP + 5-phosphoribosyl diphosphate <-> ATP + D-ribose 5-phosphate  (intracellular)
   Genes: Rta_33280 or MetaCyc_GHCU_3419_MONOMER

15. D-ribose-5-phosphate aldose-ketose-isomerase (MNXR55894_i), EC 5.3.1.20, 5.3.1.6
   D-ribulose 5-phosphate(2-) <-> D-ribose 5-phosphate  (intracellular)
   Genes: Rta_18610 or MetaCyc_GHCU_1915_MONOMER

16. D-Ribulose-5-phosphate 3-epimerase (MNXR4653_i), EC 5.1.3.1
   D-xylulose 5-phosphate(2-) <-> D-ribulose 5-phosphate(2-)  (intracellular)
   Genes: Rta_35910 or MetaCyc_GHCU_3691_MONOMER

17. D-Fructose 6-phosphate:D-glyceraldehyde-3-phosphate glycolaldehyde transferase (MNXR35646_i), EC 2.2.1.1
   D-xylulose 5-phosphate(2-) + D-erythrose 4-phosphate(2-) <-> D-glyceraldehyde 3-phosphate + beta-D-fructofuranose 6-phosphate(2-)  (intracellular)
   Genes: Rta_31430 or Rta_31440 or Rta_37770 or MetaCyc_GHCU_3878_MONOMER

18. sedoheptulose-7-phosphate:D-glyceraldehyde-3-phosphate glyceronetransferase (MNXR35645_i), EC 2.2.1.2
   D-erythrose 4-phosphate(2-) + beta-D-fructofuranose 6-phosphate(2-) <-> sedoheptulose 7-phosphate(2-) + D-glyceraldehyde 3-phosphate  (intracellular)
   Genes: Rta_35170 or MetaCyc_GHCU_3610_MONOMER

19. D-Fructose-1,6-bisphosphate 1-phosphohydrolase (MNXR39683_i), EC 3.1.3.11
   H2O + D-fructofuranose 1,6-bisphosphate(4-) <-> beta-D-fructofuranose 6-phosphate(2-) + phosphate  (intracellular)
   Genes: Rta_10380 or MetaCyc_GHCU_1072_MONOMER

20. alpha-D-Glucose 6-phosphate ketol-isomerase (MNXR35757_i), EC 5.3.1.9
   beta-D-fructofuranose 6-phosphate(2-) <-> alpha-D-glucose 6-phosphate(2-)  (intracellular)
   Genes: Rta_35160

21. ATP:D-fructose-6-phosphate 1-phosphotransferase (MNXR39694_i), EC 2.7.1.11
   H(+) + D-fructofuranose 1,6-bisphosphate(4-) + ADP <-> ATP + beta-D-fructofuranose 6-phosphate(2-)  (intracellular)
   Genes: Rta_10380

22. ADP:D-fructose-6-phosphate 1-phosphotransferase (MNXR39702_i), EC 2.7.1.146
   H(+) + AMP + D-fructofuranose 1,6-bisphosphate(4-) <-> ADP + beta-D-fructofuranose 6-phosphate(2-)  (intracellular)
   Genes: Rta_10380

23. ATP:ribose-1,5-bisphosphate phosphotransferase (MNXR55872_i), EC 2.7.4.23
   5-phosphoribosyl diphosphate + ADP <-> ATP + alpha-D-ribose 1,5-bisphosphate  (intracellular)
   Genes: Rta_22510

24. ATP:(R)-glycerate 2-phosphotransferase (MNXR2757_i), EC 2.7.1.165, 2.7.1.31
   H(+) + 2-phospho-D-glycerate + ADP <-> D-glycerate + ATP  (intracellular)
   Genes: MetaCyc_GHCU_191_MONOMER